Carnitine O-palmitoyltransferase 1, liver isoform (gene CPT1A, UniProt P50416, HMDBP00309, locus 11q13.2); also called CPT I, CPT1-L, CPTI-L, Carnitine O-palmitoyltransferase I, liver isoform, Carnitine palmitoyltransferase 1A (part 14 of 26)

Organism: Homo sapiens

Associated metabolites
TG(18:1(9Z)/20:1(11Z)/22:6(4Z,7Z,10Z,13Z,16Z,19Z)); TG(18:1(9Z)/20:1(11Z)/O-18:0); TG(18:1(9Z)/20:3(5Z,8Z,11Z)/18:1(9Z)); TG(18:1(9Z)/20:3(5Z,8Z,11Z)/20:1(11Z)); TG(18:1(9Z)/20:3(5Z,8Z,11Z)/20:3(5Z,8Z,11Z)); TG(18:1(9Z)/20:3(5Z,8Z,11Z)/22:1(13Z)); TG(18:1(9Z)/20:3(5Z,8Z,11Z)/24:1(15Z)); TG(18:1(9Z)/20:3(5Z,8Z,11Z)/18:2(9Z,12Z)); TG(18:1(9Z)/20:3(5Z,8Z,11Z)/18:3(6Z,9Z,12Z)); TG(18:1(9Z)/20:3(5Z,8Z,11Z)/20:2n6); TG(18:1(9Z)/20:3(5Z,8Z,11Z)/20:3n6); TG(18:1(9Z)/20:3(5Z,8Z,11Z)/20:4(5Z,8Z,11Z,14Z)); TG(18:1(9Z)/20:3(5Z,8Z,11Z)/22:2(13Z,16Z)); TG(18:1(9Z)/20:3(5Z,8Z,11Z)/22:4(7Z,10Z,13Z,16Z)); TG(18:1(9Z)/20:3(5Z,8Z,11Z)/22:5(4Z,7Z,10Z,13Z,16Z)); TG(18:1(9Z)/20:3(5Z,8Z,11Z)/18:3(9Z,12Z,15Z)); TG(18:1(9Z)/20:3(5Z,8Z,11Z)/18:4(6Z,9Z,12Z,15Z)); TG(18:1(9Z)/20:3(5Z,8Z,11Z)/20:4(8Z,11Z,14Z,17Z)); TG(18:1(9Z)/20:3(5Z,8Z,11Z)/20:5(5Z,8Z,11Z,14Z,17Z)); TG(18:1(9Z)/20:3(5Z,8Z,11Z)/22:5(7Z,10Z,13Z,16Z,19Z)); TG(18:1(9Z)/20:3(5Z,8Z,11Z)/22:6(4Z,7Z,10Z,13Z,16Z,19Z)); TG(18:1(9Z)/20:3(5Z,8Z,11Z)/O-18:0); TG(18:1(9Z)/22:1(13Z)/18:1(9Z)); TG(18:1(9Z)/22:1(13Z)/20:1(11Z)); TG(18:1(9Z)/22:1(13Z)/20:3(5Z,8Z,11Z)); TG(18:1(9Z)/22:1(13Z)/22:1(13Z)); TG(18:1(9Z)/22:1(13Z)/24:1(15Z)); TG(18:1(9Z)/22:1(13Z)/18:2(9Z,12Z)); TG(18:1(9Z)/22:1(13Z)/18:3(6Z,9Z,12Z)); TG(18:1(9Z)/22:1(13Z)/20:2n6); TG(18:1(9Z)/22:1(13Z)/20:3n6); TG(18:1(9Z)/22:1(13Z)/20:4(5Z,8Z,11Z,14Z)); TG(18:1(9Z)/22:1(13Z)/22:2(13Z,16Z)); TG(18:1(9Z)/22:1(13Z)/22:4(7Z,10Z,13Z,16Z)); TG(18:1(9Z)/22:1(13Z)/22:5(4Z,7Z,10Z,13Z,16Z)); TG(18:1(9Z)/22:1(13Z)/18:3(9Z,12Z,15Z)); TG(18:1(9Z)/22:1(13Z)/18:4(6Z,9Z,12Z,15Z)); TG(18:1(9Z)/22:1(13Z)/20:4(8Z,11Z,14Z,17Z)); TG(18:1(9Z)/22:1(13Z)/20:5(5Z,8Z,11Z,14Z,17Z)); TG(18:1(9Z)/22:1(13Z)/22:5(7Z,10Z,13Z,16Z,19Z)); TG(18:1(9Z)/22:1(13Z)/22:6(4Z,7Z,10Z,13Z,16Z,19Z)); TG(18:1(9Z)/22:1(13Z)/O-18:0); TG(18:1(9Z)/24:1(15Z)/18:1(9Z)); TG(18:1(9Z)/24:1(15Z)/20:1(11Z)); TG(18:1(9Z)/24:1(15Z)/20:3(5Z,8Z,11Z)); TG(18:1(9Z)/24:1(15Z)/22:1(13Z)); TG(18:1(9Z)/24:1(15Z)/24:1(15Z)); TG(18:1(9Z)/24:1(15Z)/18:2(9Z,12Z)); TG(18:1(9Z)/24:1(15Z)/18:3(6Z,9Z,12Z)); TG(18:1(9Z)/24:1(15Z)/20:2n6); TG(18:1(9Z)/24:1(15Z)/20:3n6); TG(18:1(9Z)/24:1(15Z)/20:4(5Z,8Z,11Z,14Z)); TG(18:1(9Z)/24:1(15Z)/22:2(13Z,16Z)); TG(18:1(9Z)/24:1(15Z)/22:4(7Z,10Z,13Z,16Z)); TG(18:1(9Z)/24:1(15Z)/22:5(4Z,7Z,10Z,13Z,16Z)); TG(18:1(9Z)/24:1(15Z)/18:3(9Z,12Z,15Z)); TG(18:1(9Z)/24:1(15Z)/18:4(6Z,9Z,12Z,15Z)); TG(18:1(9Z)/24:1(15Z)/20:4(8Z,11Z,14Z,17Z)); TG(18:1(9Z)/24:1(15Z)/20:5(5Z,8Z,11Z,14Z,17Z)); TG(18:1(9Z)/24:1(15Z)/22:5(7Z,10Z,13Z,16Z,19Z)); TG(18:1(9Z)/24:1(15Z)/22:6(4Z,7Z,10Z,13Z,16Z,19Z)); TG(18:1(9Z)/24:1(15Z)/O-18:0); TG(18:1(9Z)/18:2(9Z,12Z)/18:1(9Z)); TG(18:1(9Z)/18:2(9Z,12Z)/20:3(5Z,8Z,11Z)); TG(18:1(9Z)/18:2(9Z,12Z)/22:1(13Z)); TG(18:1(9Z)/18:2(9Z,12Z)/24:1(15Z)); TG(18:1(9Z)/18:2(9Z,12Z)/18:3(6Z,9Z,12Z)); TG(18:1(9Z)/18:2(9Z,12Z)/20:2n6); TG(18:1(9Z)/18:2(9Z,12Z)/20:3n6); TG(18:1(9Z)/18:2(9Z,12Z)/22:2(13Z,16Z)); TG(18:1(9Z)/18:2(9Z,12Z)/22:4(7Z,10Z,13Z,16Z)); TG(18:1(9Z)/18:2(9Z,12Z)/22:5(4Z,7Z,10Z,13Z,16Z)); TG(18:1(9Z)/18:2(9Z,12Z)/18:3(9Z,12Z,15Z)); TG(18:1(9Z)/18:2(9Z,12Z)/18:4(6Z,9Z,12Z,15Z)); TG(18:1(9Z)/18:2(9Z,12Z)/20:4(8Z,11Z,14Z,17Z)); TG(18:1(9Z)/18:2(9Z,12Z)/20:5(5Z,8Z,11Z,14Z,17Z)); TG(18:1(9Z)/18:2(9Z,12Z)/22:5(7Z,10Z,13Z,16Z,19Z)); TG(18:1(9Z)/18:2(9Z,12Z)/22:6(4Z,7Z,10Z,13Z,16Z,19Z)); TG(18:1(9Z)/18:2(9Z,12Z)/O-18:0); TG(18:1(9Z)/18:3(6Z,9Z,12Z)/18:1(9Z)); TG(18:1(9Z)/18:3(6Z,9Z,12Z)/20:1(11Z)); TG(18:1(9Z)/18:3(6Z,9Z,12Z)/20:3(5Z,8Z,11Z)); TG(18:1(9Z)/18:3(6Z,9Z,12Z)/22:1(13Z)); TG(18:1(9Z)/18:3(6Z,9Z,12Z)/24:1(15Z)); TG(18:1(9Z)/18:3(6Z,9Z,12Z)/18:2(9Z,12Z)); TG(18:1(9Z)/18:3(6Z,9Z,12Z)/18:3(6Z,9Z,12Z)); TG(18:1(9Z)/18:3(6Z,9Z,12Z)/20:2n6); TG(18:1(9Z)/18:3(6Z,9Z,12Z)/20:3n6); TG(18:1(9Z)/18:3(6Z,9Z,12Z)/20:4(5Z,8Z,11Z,14Z)); TG(18:1(9Z)/18:3(6Z,9Z,12Z)/22:2(13Z,16Z)); TG(18:1(9Z)/18:3(6Z,9Z,12Z)/22:4(7Z,10Z,13Z,16Z)); TG(18:1(9Z)/18:3(6Z,9Z,12Z)/22:5(4Z,7Z,10Z,13Z,16Z)); TG(18:1(9Z)/18:3(6Z,9Z,12Z)/18:3(9Z,12Z,15Z)); TG(18:1(9Z)/18:3(6Z,9Z,12Z)/18:4(6Z,9Z,12Z,15Z)); TG(18:1(9Z)/18:3(6Z,9Z,12Z)/20:4(8Z,11Z,14Z,17Z)); TG(18:1(9Z)/18:3(6Z,9Z,12Z)/20:5(5Z,8Z,11Z,14Z,17Z)); TG(18:1(9Z)/18:3(6Z,9Z,12Z)/22:5(7Z,10Z,13Z,16Z,19Z)); TG(18:1(9Z)/18:3(6Z,9Z,12Z)/22:6(4Z,7Z,10Z,13Z,16Z,19Z)); TG(18:1(9Z)/18:3(6Z,9Z,12Z)/O-18:0); TG(18:1(9Z)/20:2n6/18:1(9Z)); TG(18:1(9Z)/20:2n6/20:1(11Z)); TG(18:1(9Z)/20:2n6/20:3(5Z,8Z,11Z)); TG(18:1(9Z)/20:2n6/22:1(13Z)); TG(18:1(9Z)/20:2n6/24:1(15Z)); TG(18:1(9Z)/20:2n6/18:2(9Z,12Z)); TG(18:1(9Z)/20:2n6/18:3(6Z,9Z,12Z)); TG(18:1(9Z)/20:2n6/20:2n6); TG(18:1(9Z)/20:2n6/20:3n6); TG(18:1(9Z)/20:2n6/20:4(5Z,8Z,11Z,14Z)); TG(18:1(9Z)/20:2n6/22:2(13Z,16Z)); TG(18:1(9Z)/20:2n6/22:4(7Z,10Z,13Z,16Z)); TG(18:1(9Z)/20:2n6/22:5(4Z,7Z,10Z,13Z,16Z)); TG(18:1(9Z)/20:2n6/18:3(9Z,12Z,15Z)); TG(18:1(9Z)/20:2n6/18:4(6Z,9Z,12Z,15Z)); TG(18:1(9Z)/20:2n6/20:4(8Z,11Z,14Z,17Z)); TG(18:1(9Z)/20:2n6/20:5(5Z,8Z,11Z,14Z,17Z)); TG(18:1(9Z)/20:2n6/22:5(7Z,10Z,13Z,16Z,19Z)); TG(18:1(9Z)/20:2n6/22:6(4Z,7Z,10Z,13Z,16Z,19Z)); TG(18:1(9Z)/20:2n6/O-18:0); TG(18:1(9Z)/20:3n6/18:1(9Z)); TG(18:1(9Z)/20:3n6/20:1(11Z)); TG(18:1(9Z)/20:3n6/20:3(5Z,8Z,11Z)); TG(18:1(9Z)/20:3n6/22:1(13Z)); TG(18:1(9Z)/20:3n6/24:1(15Z)); TG(18:1(9Z)/20:3n6/18:2(9Z,12Z)); TG(18:1(9Z)/20:3n6/18:3(6Z,9Z,12Z)); TG(18:1(9Z)/20:3n6/20:2n6); TG(18:1(9Z)/20:3n6/20:3n6); TG(18:1(9Z)/20:3n6/20:4(5Z,8Z,11Z,14Z)); TG(18:1(9Z)/20:3n6/22:2(13Z,16Z)); TG(18:1(9Z)/20:3n6/22:4(7Z,10Z,13Z,16Z)); TG(18:1(9Z)/20:3n6/22:5(4Z,7Z,10Z,13Z,16Z)); TG(18:1(9Z)/20:3n6/18:3(9Z,12Z,15Z)); TG(18:1(9Z)/20:3n6/18:4(6Z,9Z,12Z,15Z)); TG(18:1(9Z)/20:3n6/20:4(8Z,11Z,14Z,17Z)); TG(18:1(9Z)/20:3n6/20:5(5Z,8Z,11Z,14Z,17Z)); TG(18:1(9Z)/20:3n6/22:5(7Z,10Z,13Z,16Z,19Z)); TG(18:1(9Z)/20:3n6/22:6(4Z,7Z,10Z,13Z,16Z,19Z)); TG(18:1(9Z)/20:3n6/O-18:0); TG(18:1(9Z)/20:4(5Z,8Z,11Z,14Z)/18:1(9Z)); TG(18:1(9Z)/20:4(5Z,8Z,11Z,14Z)/20:1(11Z)); TG(18:1(9Z)/20:4(5Z,8Z,11Z,14Z)/20:3(5Z,8Z,11Z)); TG(18:1(9Z)/20:4(5Z,8Z,11Z,14Z)/22:1(13Z)); TG(18:1(9Z)/20:4(5Z,8Z,11Z,14Z)/24:1(15Z)); TG(18:1(9Z)/20:4(5Z,8Z,11Z,14Z)/18:2(9Z,12Z)); TG(18:1(9Z)/20:4(5Z,8Z,11Z,14Z)/18:3(6Z,9Z,12Z)); TG(18:1(9Z)/20:4(5Z,8Z,11Z,14Z)/20:2n6); TG(18:1(9Z)/20:4(5Z,8Z,11Z,14Z)/20:3n6); TG(18:1(9Z)/20:4(5Z,8Z,11Z,14Z)/22:2(13Z,16Z)); TG(18:1(9Z)/20:4(5Z,8Z,11Z,14Z)/22:4(7Z,10Z,13Z,16Z)); TG(18:1(9Z)/20:4(5Z,8Z,11Z,14Z)/22:5(4Z,7Z,10Z,13Z,16Z)); TG(18:1(9Z)/20:4(5Z,8Z,11Z,14Z)/18:3(9Z,12Z,15Z)); TG(18:1(9Z)/20:4(5Z,8Z,11Z,14Z)/18:4(6Z,9Z,12Z,15Z)); TG(18:1(9Z)/20:4(5Z,8Z,11Z,14Z)/20:4(8Z,11Z,14Z,17Z)); TG(18:1(9Z)/20:4(5Z,8Z,11Z,14Z)/20:5(5Z,8Z,11Z,14Z,17Z)); TG(18:1(9Z)/20:4(5Z,8Z,11Z,14Z)/22:5(7Z,10Z,13Z,16Z,19Z)); TG(18:1(9Z)/20:4(5Z,8Z,11Z,14Z)/22:6(4Z,7Z,10Z,13Z,16Z,19Z)); TG(18:1(9Z)/20:4(5Z,8Z,11Z,14Z)/O-18:0); TG(18:1(9Z)/22:2(13Z,16Z)/18:1(9Z)); TG(18:1(9Z)/22:2(13Z,16Z)/20:1(11Z)); TG(18:1(9Z)/22:2(13Z,16Z)/20:3(5Z,8Z,11Z)); TG(18:1(9Z)/22:2(13Z,16Z)/22:1(13Z)); TG(18:1(9Z)/22:2(13Z,16Z)/24:1(15Z)); TG(18:1(9Z)/22:2(13Z,16Z)/18:2(9Z,12Z)); TG(18:1(9Z)/22:2(13Z,16Z)/18:3(6Z,9Z,12Z)); TG(18:1(9Z)/22:2(13Z,16Z)/20:2n6); TG(18:1(9Z)/22:2(13Z,16Z)/20:3n6); TG(18:1(9Z)/22:2(13Z,16Z)/20:4(5Z,8Z,11Z,14Z)); TG(18:1(9Z)/22:2(13Z,16Z)/22:2(13Z,16Z)); TG(18:1(9Z)/22:2(13Z,16Z)/22:4(7Z,10Z,13Z,16Z)); TG(18:1(9Z)/22:2(13Z,16Z)/22:5(4Z,7Z,10Z,13Z,16Z)); TG(18:1(9Z)/22:2(13Z,16Z)/18:3(9Z,12Z,15Z)); TG(18:1(9Z)/22:2(13Z,16Z)/18:4(6Z,9Z,12Z,15Z)); TG(18:1(9Z)/22:2(13Z,16Z)/20:4(8Z,11Z,14Z,17Z)); TG(18:1(9Z)/22:2(13Z,16Z)/20:5(5Z,8Z,11Z,14Z,17Z)); TG(18:1(9Z)/22:2(13Z,16Z)/22:5(7Z,10Z,13Z,16Z,19Z)); TG(18:1(9Z)/22:2(13Z,16Z)/22:6(4Z,7Z,10Z,13Z,16Z,19Z)); TG(18:1(9Z)/22:2(13Z,16Z)/O-18:0); TG(18:1(9Z)/22:4(7Z,10Z,13Z,16Z)/18:1(9Z)); TG(18:1(9Z)/22:4(7Z,10Z,13Z,16Z)/20:1(11Z)); TG(18:1(9Z)/22:4(7Z,10Z,13Z,16Z)/20:3(5Z,8Z,11Z)); TG(18:1(9Z)/22:4(7Z,10Z,13Z,16Z)/22:1(13Z)); TG(18:1(9Z)/22:4(7Z,10Z,13Z,16Z)/24:1(15Z)); TG(18:1(9Z)/22:4(7Z,10Z,13Z,16Z)/18:2(9Z,12Z)); TG(18:1(9Z)/22:4(7Z,10Z,13Z,16Z)/18:3(6Z,9Z,12Z)); TG(18:1(9Z)/22:4(7Z,10Z,13Z,16Z)/20:2n6); TG(18:1(9Z)/22:4(7Z,10Z,13Z,16Z)/20:3n6); TG(18:1(9Z)/22:4(7Z,10Z,13Z,16Z)/20:4(5Z,8Z,11Z,14Z)); TG(18:1(9Z)/22:4(7Z,10Z,13Z,16Z)/22:2(13Z,16Z)); TG(18:1(9Z)/22:4(7Z,10Z,13Z,16Z)/22:4(7Z,10Z,13Z,16Z)); TG(18:1(9Z)/22:4(7Z,10Z,13Z,16Z)/22:5(4Z,7Z,10Z,13Z,16Z)); TG(18:1(9Z)/22:4(7Z,10Z,13Z,16Z)/18:3(9Z,12Z,15Z)); TG(18:1(9Z)/22:4(7Z,10Z,13Z,16Z)/18:4(6Z,9Z,12Z,15Z)); TG(18:1(9Z)/22:4(7Z,10Z,13Z,16Z)/20:4(8Z,11Z,14Z,17Z)); TG(18:1(9Z)/22:4(7Z,10Z,13Z,16Z)/20:5(5Z,8Z,11Z,14Z,17Z)); TG(18:1(9Z)/22:4(7Z,10Z,13Z,16Z)/22:5(7Z,10Z,13Z,16Z,19Z)); TG(18:1(9Z)/22:4(7Z,10Z,13Z,16Z)/22:6(4Z,7Z,10Z,13Z,16Z,19Z)); TG(18:1(9Z)/22:4(7Z,10Z,13Z,16Z)/O-18:0); TG(18:1(9Z)/22:5(4Z,7Z,10Z,13Z,16Z)/18:1(9Z)); TG(18:1(9Z)/22:5(4Z,7Z,10Z,13Z,16Z)/20:1(11Z)); TG(18:1(9Z)/22:5(4Z,7Z,10Z,13Z,16Z)/20:3(5Z,8Z,11Z)); TG(18:1(9Z)/22:5(4Z,7Z,10Z,13Z,16Z)/22:1(13Z)); TG(18:1(9Z)/22:5(4Z,7Z,10Z,13Z,16Z)/24:1(15Z)); TG(18:1(9Z)/22:5(4Z,7Z,10Z,13Z,16Z)/18:2(9Z,12Z)); TG(18:1(9Z)/22:5(4Z,7Z,10Z,13Z,16Z)/18:3(6Z,9Z,12Z)); TG(18:1(9Z)/22:5(4Z,7Z,10Z,13Z,16Z)/20:2n6); TG(18:1(9Z)/22:5(4Z,7Z,10Z,13Z,16Z)/20:3n6); TG(18:1(9Z)/22:5(4Z,7Z,10Z,13Z,16Z)/20:4(5Z,8Z,11Z,14Z)); TG(18:1(9Z)/22:5(4Z,7Z,10Z,13Z,16Z)/22:2(13Z,16Z)); TG(18:1(9Z)/22:5(4Z,7Z,10Z,13Z,16Z)/22:4(7Z,10Z,13Z,16Z)); TG(18:1(9Z)/22:5(4Z,7Z,10Z,13Z,16Z)/22:5(4Z,7Z,10Z,13Z,16Z)); TG(18:1(9Z)/22:5(4Z,7Z,10Z,13Z,16Z)/18:3(9Z,12Z,15Z)); TG(18:1(9Z)/22:5(4Z,7Z,10Z,13Z,16Z)/18:4(6Z,9Z,12Z,15Z)); TG(18:1(9Z)/22:5(4Z,7Z,10Z,13Z,16Z)/20:4(8Z,11Z,14Z,17Z)); TG(18:1(9Z)/22:5(4Z,7Z,10Z,13Z,16Z)/20:5(5Z,8Z,11Z,14Z,17Z)); TG(18:1(9Z)/22:5(4Z,7Z,10Z,13Z,16Z)/22:5(7Z,10Z,13Z,16Z,19Z)); TG(18:1(9Z)/22:5(4Z,7Z,10Z,13Z,16Z)/22:6(4Z,7Z,10Z,13Z,16Z,19Z)); TG(18:1(9Z)/22:5(4Z,7Z,10Z,13Z,16Z)/O-18:0); TG(18:1(9Z)/18:3(9Z,12Z,15Z)/18:1(9Z)); TG(18:1(9Z)/18:3(9Z,12Z,15Z)/20:1(11Z)); TG(18:1(9Z)/18:3(9Z,12Z,15Z)/20:3(5Z,8Z,11Z)); TG(18:1(9Z)/18:3(9Z,12Z,15Z)/22:1(13Z)); TG(18:1(9Z)/18:3(9Z,12Z,15Z)/24:1(15Z)); TG(18:1(9Z)/18:3(9Z,12Z,15Z)/18:2(9Z,12Z)); TG(18:1(9Z)/18:3(9Z,12Z,15Z)/18:3(6Z,9Z,12Z)); TG(18:1(9Z)/18:3(9Z,12Z,15Z)/20:2n6); TG(18:1(9Z)/18:3(9Z,12Z,15Z)/20:3n6); TG(18:1(9Z)/18:3(9Z,12Z,15Z)/20:4(5Z,8Z,11Z,14Z)); TG(18:1(9Z)/18:3(9Z,12Z,15Z)/22:2(13Z,16Z)); TG(18:1(9Z)/18:3(9Z,12Z,15Z)/22:4(7Z,10Z,13Z,16Z)); TG(18:1(9Z)/18:3(9Z,12Z,15Z)/22:5(4Z,7Z,10Z,13Z,16Z)); TG(18:1(9Z)/18:3(9Z,12Z,15Z)/18:3(9Z,12Z,15Z)); TG(18:1(9Z)/18:3(9Z,12Z,15Z)/18:4(6Z,9Z,12Z,15Z)); TG(18:1(9Z)/18:3(9Z,12Z,15Z)/20:4(8Z,11Z,14Z,17Z)); TG(18:1(9Z)/18:3(9Z,12Z,15Z)/20:5(5Z,8Z,11Z,14Z,17Z)); TG(18:1(9Z)/18:3(9Z,12Z,15Z)/22:5(7Z,10Z,13Z,16Z,19Z)); TG(18:1(9Z)/18:3(9Z,12Z,15Z)/22:6(4Z,7Z,10Z,13Z,16Z,19Z)); TG(18:1(9Z)/18:3(9Z,12Z,15Z)/O-18:0); TG(18:1(9Z)/18:4(6Z,9Z,12Z,15Z)/18:1(9Z)); TG(18:1(9Z)/18:4(6Z,9Z,12Z,15Z)/20:1(11Z)); TG(18:1(9Z)/18:4(6Z,9Z,12Z,15Z)/20:3(5Z,8Z,11Z)); TG(18:1(9Z)/18:4(6Z,9Z,12Z,15Z)/22:1(13Z)); TG(18:1(9Z)/18:4(6Z,9Z,12Z,15Z)/24:1(15Z)); TG(18:1(9Z)/18:4(6Z,9Z,12Z,15Z)/18:2(9Z,12Z)); TG(18:1(9Z)/18:4(6Z,9Z,12Z,15Z)/18:3(6Z,9Z,12Z)); TG(18:1(9Z)/18:4(6Z,9Z,12Z,15Z)/20:2n6); TG(18:1(9Z)/18:4(6Z,9Z,12Z,15Z)/20:3n6); TG(18:1(9Z)/18:4(6Z,9Z,12Z,15Z)/20:4(5Z,8Z,11Z,14Z)); TG(18:1(9Z)/18:4(6Z,9Z,12Z,15Z)/22:2(13Z,16Z)); TG(18:1(9Z)/18:4(6Z,9Z,12Z,15Z)/22:4(7Z,10Z,13Z,16Z)); TG(18:1(9Z)/18:4(6Z,9Z,12Z,15Z)/22:5(4Z,7Z,10Z,13Z,16Z)); TG(18:1(9Z)/18:4(6Z,9Z,12Z,15Z)/18:3(9Z,12Z,15Z)); TG(18:1(9Z)/18:4(6Z,9Z,12Z,15Z)/18:4(6Z,9Z,12Z,15Z)); TG(18:1(9Z)/18:4(6Z,9Z,12Z,15Z)/20:4(8Z,11Z,14Z,17Z)); TG(18:1(9Z)/18:4(6Z,9Z,12Z,15Z)/20:5(5Z,8Z,11Z,14Z,17Z)); TG(18:1(9Z)/18:4(6Z,9Z,12Z,15Z)/22:5(7Z,10Z,13Z,16Z,19Z)); TG(18:1(9Z)/18:4(6Z,9Z,12Z,15Z)/22:6(4Z,7Z,10Z,13Z,16Z,19Z)); TG(18:1(9Z)/18:4(6Z,9Z,12Z,15Z)/O-18:0); TG(18:1(9Z)/20:4(8Z,11Z,14Z,17Z)/18:1(9Z)); TG(18:1(9Z)/20:4(8Z,11Z,14Z,17Z)/20:1(11Z)); TG(18:1(9Z)/20:4(8Z,11Z,14Z,17Z)/20:3(5Z,8Z,11Z)); TG(18:1(9Z)/20:4(8Z,11Z,14Z,17Z)/22:1(13Z)); TG(18:1(9Z)/20:4(8Z,11Z,14Z,17Z)/24:1(15Z)); TG(18:1(9Z)/20:4(8Z,11Z,14Z,17Z)/18:2(9Z,12Z)); TG(18:1(9Z)/20:4(8Z,11Z,14Z,17Z)/18:3(6Z,9Z,12Z)); TG(18:1(9Z)/20:4(8Z,11Z,14Z,17Z)/20:2n6); TG(18:1(9Z)/20:4(8Z,11Z,14Z,17Z)/20:3n6); TG(18:1(9Z)/20:4(8Z,11Z,14Z,17Z)/20:4(5Z,8Z,11Z,14Z)); TG(18:1(9Z)/20:4(8Z,11Z,14Z,17Z)/22:2(13Z,16Z)); TG(18:1(9Z)/20:4(8Z,11Z,14Z,17Z)/22:4(7Z,10Z,13Z,16Z)); TG(18:1(9Z)/20:4(8Z,11Z,14Z,17Z)/22:5(4Z,7Z,10Z,13Z,16Z)); TG(18:1(9Z)/20:4(8Z,11Z,14Z,17Z)/18:3(9Z,12Z,15Z)); TG(18:1(9Z)/20:4(8Z,11Z,14Z,17Z)/18:4(6Z,9Z,12Z,15Z)); TG(18:1(9Z)/20:4(8Z,11Z,14Z,17Z)/20:4(8Z,11Z,14Z,17Z)); TG(18:1(9Z)/20:4(8Z,11Z,14Z,17Z)/20:5(5Z,8Z,11Z,14Z,17Z)); TG(18:1(9Z)/20:4(8Z,11Z,14Z,17Z)/22:5(7Z,10Z,13Z,16Z,19Z)); TG(18:1(9Z)/20:4(8Z,11Z,14Z,17Z)/22:6(4Z,7Z,10Z,13Z,16Z,19Z)); TG(18:1(9Z)/20:4(8Z,11Z,14Z,17Z)/O-18:0); TG(18:1(9Z)/20:5(5Z,8Z,11Z,14Z,17Z)/18:1(9Z)); TG(18:1(9Z)/20:5(5Z,8Z,11Z,14Z,17Z)/20:1(11Z)); TG(18:1(9Z)/20:5(5Z,8Z,11Z,14Z,17Z)/20:3(5Z,8Z,11Z)); TG(18:1(9Z)/20:5(5Z,8Z,11Z,14Z,17Z)/22:1(13Z)); TG(18:1(9Z)/20:5(5Z,8Z,11Z,14Z,17Z)/24:1(15Z)); TG(18:1(9Z)/20:5(5Z,8Z,11Z,14Z,17Z)/18:2(9Z,12Z)); TG(18:1(9Z)/20:5(5Z,8Z,11Z,14Z,17Z)/18:3(6Z,9Z,12Z)); TG(18:1(9Z)/20:5(5Z,8Z,11Z,14Z,17Z)/20:2n6); TG(18:1(9Z)/20:5(5Z,8Z,11Z,14Z,17Z)/20:3n6); TG(18:1(9Z)/20:5(5Z,8Z,11Z,14Z,17Z)/20:4(5Z,8Z,11Z,14Z)); TG(18:1(9Z)/20:5(5Z,8Z,11Z,14Z,17Z)/22:2(13Z,16Z)); TG(18:1(9Z)/20:5(5Z,8Z,11Z,14Z,17Z)/22:4(7Z,10Z,13Z,16Z)); TG(18:1(9Z)/20:5(5Z,8Z,11Z,14Z,17Z)/22:5(4Z,7Z,10Z,13Z,16Z)); TG(18:1(9Z)/20:5(5Z,8Z,11Z,14Z,17Z)/18:3(9Z,12Z,15Z)); TG(18:1(9Z)/20:5(5Z,8Z,11Z,14Z,17Z)/18:4(6Z,9Z,12Z,15Z)); TG(18:1(9Z)/20:5(5Z,8Z,11Z,14Z,17Z)/20:4(8Z,11Z,14Z,17Z)); TG(18:1(9Z)/20:5(5Z,8Z,11Z,14Z,17Z)/20:5(5Z,8Z,11Z,14Z,17Z)); TG(18:1(9Z)/20:5(5Z,8Z,11Z,14Z,17Z)/22:5(7Z,10Z,13Z,16Z,19Z)); TG(18:1(9Z)/20:5(5Z,8Z,11Z,14Z,17Z)/22:6(4Z,7Z,10Z,13Z,16Z,19Z)); TG(18:1(9Z)/20:5(5Z,8Z,11Z,14Z,17Z)/O-18:0); TG(18:1(9Z)/22:5(7Z,10Z,13Z,16Z,19Z)/18:1(9Z)); TG(18:1(9Z)/22:5(7Z,10Z,13Z,16Z,19Z)/20:1(11Z)); TG(18:1(9Z)/22:5(7Z,10Z,13Z,16Z,19Z)/20:3(5Z,8Z,11Z)); TG(18:1(9Z)/22:5(7Z,10Z,13Z,16Z,19Z)/22:1(13Z)); TG(18:1(9Z)/22:5(7Z,10Z,13Z,16Z,19Z)/24:1(15Z)); TG(18:1(9Z)/22:5(7Z,10Z,13Z,16Z,19Z)/18:2(9Z,12Z)); TG(18:1(9Z)/22:5(7Z,10Z,13Z,16Z,19Z)/18:3(6Z,9Z,12Z)); TG(18:1(9Z)/22:5(7Z,10Z,13Z,16Z,19Z)/20:2n6); TG(18:1(9Z)/22:5(7Z,10Z,13Z,16Z,19Z)/20:3n6); TG(18:1(9Z)/22:5(7Z,10Z,13Z,16Z,19Z)/20:4(5Z,8Z,11Z,14Z)); TG(18:1(9Z)/22:5(7Z,10Z,13Z,16Z,19Z)/22:2(13Z,16Z)); TG(18:1(9Z)/22:5(7Z,10Z,13Z,16Z,19Z)/22:4(7Z,10Z,13Z,16Z)); TG(18:1(9Z)/22:5(7Z,10Z,13Z,16Z,19Z)/22:5(4Z,7Z,10Z,13Z,16Z)); TG(18:1(9Z)/22:5(7Z,10Z,13Z,16Z,19Z)/18:3(9Z,12Z,15Z)); TG(18:1(9Z)/22:5(7Z,10Z,13Z,16Z,19Z)/18:4(6Z,9Z,12Z,15Z)); TG(18:1(9Z)/22:5(7Z,10Z,13Z,16Z,19Z)/20:4(8Z,11Z,14Z,17Z)); TG(18:1(9Z)/22:5(7Z,10Z,13Z,16Z,19Z)/20:5(5Z,8Z,11Z,14Z,17Z)); TG(18:1(9Z)/22:5(7Z,10Z,13Z,16Z,19Z)/22:5(7Z,10Z,13Z,16Z,19Z)); TG(18:1(9Z)/22:5(7Z,10Z,13Z,16Z,19Z)/22:6(4Z,7Z,10Z,13Z,16Z,19Z)); TG(18:1(9Z)/22:5(7Z,10Z,13Z,16Z,19Z)/O-18:0); TG(18:1(9Z)/22:6(4Z,7Z,10Z,13Z,16Z,19Z)/18:1(9Z)); TG(18:1(9Z)/22:6(4Z,7Z,10Z,13Z,16Z,19Z)/20:1(11Z)); TG(18:1(9Z)/22:6(4Z,7Z,10Z,13Z,16Z,19Z)/20:3(5Z,8Z,11Z)); TG(18:1(9Z)/22:6(4Z,7Z,10Z,13Z,16Z,19Z)/22:1(13Z)); TG(18:1(9Z)/22:6(4Z,7Z,10Z,13Z,16Z,19Z)/24:1(15Z)); TG(18:1(9Z)/22:6(4Z,7Z,10Z,13Z,16Z,19Z)/18:2(9Z,12Z)); TG(18:1(9Z)/22:6(4Z,7Z,10Z,13Z,16Z,19Z)/18:3(6Z,9Z,12Z)); TG(18:1(9Z)/22:6(4Z,7Z,10Z,13Z,16Z,19Z)/20:2n6); TG(18:1(9Z)/22:6(4Z,7Z,10Z,13Z,16Z,19Z)/20:3n6); TG(18:1(9Z)/22:6(4Z,7Z,10Z,13Z,16Z,19Z)/20:4(5Z,8Z,11Z,14Z)); TG(18:1(9Z)/22:6(4Z,7Z,10Z,13Z,16Z,19Z)/22:2(13Z,16Z)); TG(18:1(9Z)/22:6(4Z,7Z,10Z,13Z,16Z,19Z)/22:4(7Z,10Z,13Z,16Z)); TG(18:1(9Z)/22:6(4Z,7Z,10Z,13Z,16Z,19Z)/22:5(4Z,7Z,10Z,13Z,16Z)); TG(18:1(9Z)/22:6(4Z,7Z,10Z,13Z,16Z,19Z)/18:3(9Z,12Z,15Z)); TG(18:1(9Z)/22:6(4Z,7Z,10Z,13Z,16Z,19Z)/18:4(6Z,9Z,12Z,15Z)); TG(18:1(9Z)/22:6(4Z,7Z,10Z,13Z,16Z,19Z)/20:4(8Z,11Z,14Z,17Z)); TG(18:1(9Z)/22:6(4Z,7Z,10Z,13Z,16Z,19Z)/20:5(5Z,8Z,11Z,14Z,17Z)); TG(18:1(9Z)/22:6(4Z,7Z,10Z,13Z,16Z,19Z)/22:5(7Z,10Z,13Z,16Z,19Z)); TG(18:1(9Z)/22:6(4Z,7Z,10Z,13Z,16Z,19Z)/22:6(4Z,7Z,10Z,13Z,16Z,19Z)); TG(18:1(9Z)/22:6(4Z,7Z,10Z,13Z,16Z,19Z)/O-18:0); TG(18:1(9Z)/O-18:0/18:1(9Z)); TG(18:1(9Z)/O-18:0/20:1(11Z)); TG(18:1(9Z)/O-18:0/20:3(5Z,8Z,11Z)); TG(18:1(9Z)/O-18:0/22:1(13Z)); TG(18:1(9Z)/O-18:0/24:1(15Z)); TG(18:1(9Z)/O-18:0/18:2(9Z,12Z)); TG(18:1(9Z)/O-18:0/18:3(6Z,9Z,12Z)); TG(18:1(9Z)/O-18:0/20:2n6); TG(18:1(9Z)/O-18:0/20:3n6); TG(18:1(9Z)/O-18:0/20:4(5Z,8Z,11Z,14Z)); TG(18:1(9Z)/O-18:0/22:2(13Z,16Z)); TG(18:1(9Z)/O-18:0/22:4(7Z,10Z,13Z,16Z)); TG(18:1(9Z)/O-18:0/22:5(4Z,7Z,10Z,13Z,16Z)); TG(18:1(9Z)/O-18:0/18:3(9Z,12Z,15Z)); TG(18:1(9Z)/O-18:0/18:4(6Z,9Z,12Z,15Z)); TG(18:1(9Z)/O-18:0/20:4(8Z,11Z,14Z,17Z)); TG(18:1(9Z)/O-18:0/20:5(5Z,8Z,11Z,14Z,17Z)); TG(18:1(9Z)/O-18:0/22:5(7Z,10Z,13Z,16Z,19Z)); TG(18:1(9Z)/O-18:0/22:6(4Z,7Z,10Z,13Z,16Z,19Z)); TG(20:1(11Z)/14:0/20:1(11Z)); TG(20:1(11Z)/14:0/20:3(5Z,8Z,11Z)); TG(20:1(11Z)/14:0/22:1(13Z)); TG(20:1(11Z)/14:0/24:1(15Z)); TG(20:1(11Z)/14:0/18:2(9Z,12Z)); TG(20:1(11Z)/14:0/18:3(6Z,9Z,12Z)); TG(20:1(11Z)/14:0/20:2n6); TG(20:1(11Z)/14:0/20:3n6); TG(20:1(11Z)/14:0/20:4(5Z,8Z,11Z,14Z)); TG(20:1(11Z)/14:0/22:2(13Z,16Z)); TG(20:1(11Z)/14:0/22:4(7Z,10Z,13Z,16Z)); TG(20:1(11Z)/14:0/22:5(4Z,7Z,10Z,13Z,16Z)); TG(20:1(11Z)/14:0/18:3(9Z,12Z,15Z)); TG(20:1(11Z)/14:0/18:4(6Z,9Z,12Z,15Z)); TG(20:1(11Z)/14:0/20:4(8Z,11Z,14Z,17Z)); TG(20:1(11Z)/14:0/20:5(5Z,8Z,11Z,14Z,17Z)); TG(20:1(11Z)/14:0/22:5(7Z,10Z,13Z,16Z,19Z)); TG(20:1(11Z)/14:0/22:6(4Z,7Z,10Z,13Z,16Z,19Z)); TG(20:1(11Z)/14:0/O-18:0); TG(20:1(11Z)/15:0/20:1(11Z)); TG(20:1(11Z)/15:0/20:3(5Z,8Z,11Z)); TG(20:1(11Z)/15:0/22:1(13Z)); TG(20:1(11Z)/15:0/24:1(15Z)); TG(20:1(11Z)/15:0/18:2(9Z,12Z)); TG(20:1(11Z)/15:0/18:3(6Z,9Z,12Z)); TG(20:1(11Z)/15:0/20:2n6); TG(20:1(11Z)/15:0/20:3n6); TG(20:1(11Z)/15:0/20:4(5Z,8Z,11Z,14Z)); TG(20:1(11Z)/15:0/22:2(13Z,16Z)); TG(20:1(11Z)/15:0/22:4(7Z,10Z,13Z,16Z)); TG(20:1(11Z)/15:0/22:5(4Z,7Z,10Z,13Z,16Z)); TG(20:1(11Z)/15:0/18:3(9Z,12Z,15Z)); TG(20:1(11Z)/15:0/18:4(6Z,9Z,12Z,15Z)); TG(20:1(11Z)/15:0/20:4(8Z,11Z,14Z,17Z)); TG(20:1(11Z)/15:0/20:5(5Z,8Z,11Z,14Z,17Z)); TG(20:1(11Z)/15:0/22:5(7Z,10Z,13Z,16Z,19Z)); TG(20:1(11Z)/15:0/22:6(4Z,7Z,10Z,13Z,16Z,19Z)); TG(20:1(11Z)/15:0/O-18:0); TG(20:1(11Z)/16:0/20:1(11Z)); TG(20:1(11Z)/16:0/20:3(5Z,8Z,11Z)); TG(20:1(11Z)/16:0/22:1(13Z)); TG(20:1(11Z)/16:0/24:1(15Z)); TG(20:1(11Z)/16:0/18:2(9Z,12Z)); TG(20:1(11Z)/16:0/18:3(6Z,9Z,12Z)); TG(20:1(11Z)/16:0/20:2n6); TG(20:1(11Z)/16:0/20:3n6); TG(20:1(11Z)/16:0/20:4(5Z,8Z,11Z,14Z)); TG(20:1(11Z)/16:0/22:2(13Z,16Z)); TG(20:1(11Z)/16:0/22:4(7Z,10Z,13Z,16Z)); TG(20:1(11Z)/16:0/22:5(4Z,7Z,10Z,13Z,16Z)); TG(20:1(11Z)/16:0/18:3(9Z,12Z,15Z)); TG(20:1(11Z)/16:0/18:4(6Z,9Z,12Z,15Z)); TG(20:1(11Z)/16:0/20:4(8Z,11Z,14Z,17Z)); TG(20:1(11Z)/16:0/20:5(5Z,8Z,11Z,14Z,17Z)); TG(20:1(11Z)/16:0/22:5(7Z,10Z,13Z,16Z,19Z)); TG(20:1(11Z)/16:0/22:6(4Z,7Z,10Z,13Z,16Z,19Z)); TG(20:1(11Z)/16:0/O-18:0); TG(20:1(11Z)/18:0/20:1(11Z)); TG(20:1(11Z)/18:0/20:3(5Z,8Z,11Z)); TG(20:1(11Z)/18:0/22:1(13Z)); TG(20:1(11Z)/18:0/24:1(15Z)); TG(20:1(11Z)/18:0/18:2(9Z,12Z)); TG(20:1(11Z)/18:0/18:3(6Z,9Z,12Z)); TG(20:1(11Z)/18:0/20:2n6); TG(20:1(11Z)/18:0/20:3n6); TG(20:1(11Z)/18:0/20:4(5Z,8Z,11Z,14Z)); TG(20:1(11Z)/18:0/22:2(13Z,16Z)); TG(20:1(11Z)/18:0/22:4(7Z,10Z,13Z,16Z)); TG(20:1(11Z)/18:0/22:5(4Z,7Z,10Z,13Z,16Z)); TG(20:1(11Z)/18:0/18:3(9Z,12Z,15Z)); TG(20:1(11Z)/18:0/18:4(6Z,9Z,12Z,15Z)); TG(20:1(11Z)/18:0/20:4(8Z,11Z,14Z,17Z)); TG(20:1(11Z)/18:0/20:5(5Z,8Z,11Z,14Z,17Z)); TG(20:1(11Z)/18:0/22:5(7Z,10Z,13Z,16Z,19Z)); TG(20:1(11Z)/18:0/22:6(4Z,7Z,10Z,13Z,16Z,19Z)); TG(20:1(11Z)/18:0/O-18:0); TG(20:1(11Z)/20:0/20:1(11Z)); TG(20:1(11Z)/20:0/20:3(5Z,8Z,11Z)); TG(20:1(11Z)/20:0/22:1(13Z)); TG(20:1(11Z)/20:0/24:1(15Z)); TG(20:1(11Z)/20:0/18:2(9Z,12Z)); TG(20:1(11Z)/20:0/18:3(6Z,9Z,12Z)); TG(20:1(11Z)/20:0/20:2n6); TG(20:1(11Z)/20:0/20:3n6); TG(20:1(11Z)/20:0/20:4(5Z,8Z,11Z,14Z)); TG(20:1(11Z)/20:0/22:2(13Z,16Z)); TG(20:1(11Z)/20:0/22:4(7Z,10Z,13Z,16Z)); TG(20:1(11Z)/20:0/22:5(4Z,7Z,10Z,13Z,16Z)); TG(20:1(11Z)/20:0/18:3(9Z,12Z,15Z)); TG(20:1(11Z)/20:0/18:4(6Z,9Z,12Z,15Z)); TG(20:1(11Z)/20:0/20:4(8Z,11Z,14Z,17Z)); TG(20:1(11Z)/20:0/20:5(5Z,8Z,11Z,14Z,17Z)); TG(20:1(11Z)/20:0/22:5(7Z,10Z,13Z,16Z,19Z)); TG(20:1(11Z)/20:0/22:6(4Z,7Z,10Z,13Z,16Z,19Z)); TG(20:1(11Z)/20:0/O-18:0); TG(20:1(11Z)/22:0/20:1(11Z)); TG(20:1(11Z)/22:0/20:3(5Z,8Z,11Z)); TG(20:1(11Z)/22:0/22:1(13Z)); TG(20:1(11Z)/22:0/24:1(15Z)); TG(20:1(11Z)/22:0/18:2(9Z,12Z)); TG(20:1(11Z)/22:0/18:3(6Z,9Z,12Z)); TG(20:1(11Z)/22:0/20:2n6); TG(20:1(11Z)/22:0/20:3n6); TG(20:1(11Z)/22:0/20:4(5Z,8Z,11Z,14Z)); TG(20:1(11Z)/22:0/22:2(13Z,16Z)); TG(20:1(11Z)/22:0/22:4(7Z,10Z,13Z,16Z)); TG(20:1(11Z)/22:0/22:5(4Z,7Z,10Z,13Z,16Z)); TG(20:1(11Z)/22:0/18:3(9Z,12Z,15Z)); TG(20:1(11Z)/22:0/18:4(6Z,9Z,12Z,15Z)); TG(20:1(11Z)/22:0/20:4(8Z,11Z,14Z,17Z)); TG(20:1(11Z)/22:0/20:5(5Z,8Z,11Z,14Z,17Z)); TG(20:1(11Z)/22:0/22:5(7Z,10Z,13Z,16Z,19Z)); TG(20:1(11Z)/22:0/22:6(4Z,7Z,10Z,13Z,16Z,19Z)); TG(20:1(11Z)/22:0/O-18:0); TG(20:1(11Z)/24:0/20:1(11Z)); TG(20:1(11Z)/24:0/20:3(5Z,8Z,11Z)); TG(20:1(11Z)/24:0/22:1(13Z)); TG(20:1(11Z)/24:0/24:1(15Z)); TG(20:1(11Z)/24:0/18:2(9Z,12Z)); TG(20:1(11Z)/24:0/18:3(6Z,9Z,12Z)); TG(20:1(11Z)/24:0/20:2n6); TG(20:1(11Z)/24:0/20:3n6); TG(20:1(11Z)/24:0/20:4(5Z,8Z,11Z,14Z)); TG(20:1(11Z)/24:0/22:2(13Z,16Z)); TG(20:1(11Z)/24:0/22:4(7Z,10Z,13Z,16Z)); TG(20:1(11Z)/24:0/22:5(4Z,7Z,10Z,13Z,16Z)); TG(20:1(11Z)/24:0/18:3(9Z,12Z,15Z)); TG(20:1(11Z)/24:0/18:4(6Z,9Z,12Z,15Z)); TG(20:1(11Z)/24:0/20:4(8Z,11Z,14Z,17Z)); TG(20:1(11Z)/24:0/20:5(5Z,8Z,11Z,14Z,17Z)); TG(20:1(11Z)/24:0/22:5(7Z,10Z,13Z,16Z,19Z)); TG(20:1(11Z)/24:0/22:6(4Z,7Z,10Z,13Z,16Z,19Z)); TG(20:1(11Z)/24:0/O-18:0); TG(20:1(11Z)/14:1(9Z)/20:1(11Z)); TG(20:1(11Z)/14:1(9Z)/20:3(5Z,8Z,11Z)); TG(20:1(11Z)/14:1(9Z)/22:1(13Z)); TG(20:1(11Z)/14:1(9Z)/24:1(15Z)); TG(20:1(11Z)/14:1(9Z)/18:2(9Z,12Z)); TG(20:1(11Z)/14:1(9Z)/18:3(6Z,9Z,12Z)); TG(20:1(11Z)/14:1(9Z)/20:2n6); TG(20:1(11Z)/14:1(9Z)/20:3n6); TG(20:1(11Z)/14:1(9Z)/20:4(5Z,8Z,11Z,14Z)); TG(20:1(11Z)/14:1(9Z)/22:2(13Z,16Z)); TG(20:1(11Z)/14:1(9Z)/22:4(7Z,10Z,13Z,16Z)); TG(20:1(11Z)/14:1(9Z)/22:5(4Z,7Z,10Z,13Z,16Z)); TG(20:1(11Z)/14:1(9Z)/18:3(9Z,12Z,15Z)); TG(20:1(11Z)/14:1(9Z)/18:4(6Z,9Z,12Z,15Z)); TG(20:1(11Z)/14:1(9Z)/20:4(8Z,11Z,14Z,17Z)); TG(20:1(11Z)/14:1(9Z)/20:5(5Z,8Z,11Z,14Z,17Z)); TG(20:1(11Z)/14:1(9Z)/22:5(7Z,10Z,13Z,16Z,19Z)); TG(20:1(11Z)/14:1(9Z)/22:6(4Z,7Z,10Z,13Z,16Z,19Z)); TG(20:1(11Z)/14:1(9Z)/O-18:0); TG(20:1(11Z)/16:1(9Z)/20:1(11Z)); TG(20:1(11Z)/16:1(9Z)/20:3(5Z,8Z,11Z)); TG(20:1(11Z)/16:1(9Z)/22:1(13Z)); TG(20:1(11Z)/16:1(9Z)/24:1(15Z)); TG(20:1(11Z)/16:1(9Z)/18:2(9Z,12Z)); TG(20:1(11Z)/16:1(9Z)/18:3(6Z,9Z,12Z)); TG(20:1(11Z)/16:1(9Z)/20:2n6); TG(20:1(11Z)/16:1(9Z)/20:3n6); TG(20:1(11Z)/16:1(9Z)/20:4(5Z,8Z,11Z,14Z)); TG(20:1(11Z)/16:1(9Z)/22:2(13Z,16Z)); TG(20:1(11Z)/16:1(9Z)/22:4(7Z,10Z,13Z,16Z))